One subsystem of mbry_add_from_modelseed_3 (xinlia/BuildGEM), a genome-scale metabolic model of Methylocystis bryophila: 3 reactions.
The model file names no subsystems; reactions are grouped by the subsystem or pathway that their identifiers have in BiGG, VMH, KEGG or MetaCyc, so a group may be only a fragment of its pathway.

1. D-Glutamine amidohydrolase, EC 3.5.1.2, 3.5.1.35, 3.5.1.38
   D-Glutamine + H2O → D-Glutamate + NH3  (cytosol)

2. UDP-N-acetylmuramoyl-L-alanine:D-glutamate ligase(ADP-forming), EC 6.3.2.9
   UDP-N-acetylmuramoyl-L-alanine + ATP + D-Glutamate → ADP + Phosphate + H+ + UDP-N-acetylmuramoyl-L-alanyl-D-glutamate  (cytosol)

3. UDP-N-acetylmuramate:L-alanine ligase (ADP-forming), EC 6.3.2.8
   ATP + L-Alanine + UDP-MurNAc → ADP + Phosphate + H+ + UDP-N-acetylmuramoyl-L-alanine  (cytosol)

Subsystem: D-Glutamine and D-glutamate metabolism